Pathway: Metabolic pathways - Yoonia vestfoldensis (part 9 of 9)
KEGG pathway lvs01100
Organism: Yoonia vestfoldensis (Prokaryotes > Bacteria > Alphaproteobacteria > Yoonia)
Derived from the reference map by orthology, which does not show that the pathway is active here.

Further reactions:
  Acyl-[acyl-carrier protein] <=> trans-2,3-Dehydroacyl-[acyl-carrier protein]. Acyl-[acyl-carrier protein] + NADP+ <=> trans-2,3-Dehydroacyl-[acyl-carrier protein] + NADPH + H+ (R01404, EC 1.3.1.10). Catalysed by enoyl-[acyl-carrier protein] reductase I: fabI.
  D-Xylose <=> D-Xylulose (R01432, EC 5.3.1.5). Catalysed by xylose isomerase: xylA.
  Cob(I)alamin <=> Cobamide coenzyme. ATP + Cob(I)alamin <=> Triphosphate + Cobamide coenzyme (R01492, EC 2.5.1.17). Catalysed by cob(I)alamin adenosyltransferase: yvqK; cob(I)alamin adenosyltransferase: cobO.
  Deoxycytidine <=> dCMP. dCMP + H2O <=> Deoxycytidine + Orthophosphate (R01664, EC 3.1.3.5, 3.1.3.89). Catalysed by 5'/3'-nucleotidase: surE; 5'-nucleotidase: LOKVESSMR4R_03493; 5'-nucleotidase / UDP-sugar diphosphatase: yfkN.
  Pyridoxal <=> Pyridoxamine. Pyridoxamine + H2O + Oxygen <=> Pyridoxal + Ammonia + Hydrogen peroxide (R01710, EC 1.4.3.5). Catalysed by pyridoxamine 5'-phosphate oxidase: pdxH, LOKVESSMR4R_02343.
  Pyridoxal <=> Pyridoxine. Pyridoxine + Oxygen <=> Pyridoxal + Hydrogen peroxide (R01711, EC 1.4.3.5). Catalysed by pyridoxamine 5'-phosphate oxidase: pdxH, LOKVESSMR4R_02343.
  (R)-S-Lactoylglutathione <=> (R)-Lactate. (R)-S-Lactoylglutathione + H2O <=> Glutathione + (R)-Lactate (R01736, EC 3.1.2.6). Catalysed by hydroxyacylglutathione hydrolase: gloB (LOKVESSMR4R_03395).
  O-Acetyl-L-homoserine <=> L-Homoserine. Acetyl-CoA + L-Homoserine <=> CoA + O-Acetyl-L-homoserine (R01776, EC 2.3.1.31). Catalysed by homoserine O-succinyltransferase/O-acetyltransferase: metA.
  O-Acetyl-L-homoserine <=> L-Homocysteine. O-Acetyl-L-homoserine + Thiosulfate + Thioredoxin + H+ <=> L-Homocysteine + Sulfite + Thioredoxin disulfide + Acetate (R02026). Catalysed by cystathionine gamma-synthase: metB; O-acetylhomoserine (thiol)-lyase: mgl.
  Imidazole-4-acetaldehyde <=> Imidazole-4-acetate. Imidazole-4-acetaldehyde + NAD+ + H2O <=> Imidazole-4-acetate + NADH + H+ (R04065, EC 1.2.1.3). Catalysed by aldehyde dehydrogenase (NAD+): aldA, puuC, ald.
  N-Methylhistamine <=> Methylimidazole acetaldehyde. N-Methylhistamine + H2O + Oxygen <=> Methylimidazole acetaldehyde + Ammonia + Hydrogen peroxide (R04674, EC 1.4.3.4). Catalysed by monoamine oxidase: rebO, puo.
  Nicotinamide-beta-riboside <=> Nicotinamide. Nicotinamide-beta-riboside + Orthophosphate <=> Nicotinamide + alpha-D-Ribose 1-phosphate (R02294, EC 2.4.2.1). Catalysed by purine-nucleoside phosphorylase: punA; purine-nucleoside phosphorylase: deoD.
  Nicotinamide-beta-riboside <=> Nicotinamide D-ribonucleotide. Nicotinamide D-ribonucleotide + H2O <=> Nicotinamide-beta-riboside + Orthophosphate (R02323, EC 3.1.3.5). Catalysed by 5'/3'-nucleotidase: surE; 5'-nucleotidase / UDP-sugar diphosphatase: yfkN.
  Nicotinamide D-ribonucleotide <=> NAD+. NAD+ + H2O <=> AMP + Nicotinamide D-ribonucleotide (R00103, EC 3.6.1.22, 3.6.1.9). Catalysed by NAD+ diphosphatase: nudC; nucleoside triphosphate diphosphatase: mazG.
  Nicotinamide D-ribonucleotide <=> NAD+. ATP + Nicotinamide D-ribonucleotide <=> Diphosphate + NAD+ (R00137, EC 2.7.7.18). Catalysed by nicotinate-nucleotide adenylyltransferase: nadD.
  Nicotinamide D-ribonucleotide <=> Nicotinate D-ribonucleotide. Nicotinamide D-ribonucleotide + H2O <=> Nicotinate D-ribonucleotide + Ammonia (R02322, EC 3.5.1.42). Catalysed by nicotinamide-nucleotide amidase: pncC (LOKVESSMR4R_01532).
  L-Rhamnose <=> L-Rhamnulose (R02437, EC 5.3.1.14). Catalysed by L-rhamnose isomerase: rhaA (LOKVESSMR4R_01195).
  2,4-Diketo-3-deoxy-L-fuconate <=> (S)-Lactate. 2,4-Diketo-3-deoxy-L-fuconate + H2O <=> (S)-Lactate + Pyruvate (R10691, EC 3.7.1.26). Catalysed by 2,4-didehydro-3-deoxy-L-rhamnonate hydrolase: LOKVESSMR4R_00775.
  Deoxycytidine <=> Deoxyuridine. Deoxycytidine + H2O <=> Deoxyuridine + Ammonia (R02485, EC 3.5.4.5). Catalysed by cytidine deaminase: cdd.
  Deoxyuridine <=> dUMP. ATP + Deoxyuridine <=> ADP + dUMP (R02099, EC 2.7.1.21). Catalysed by thymidine kinase: tdk.
  Deoxyuridine <=> dUMP. dUMP + H2O <=> Deoxyuridine + Orthophosphate (R02102, EC 3.1.3.5, 3.1.3.89). Catalysed by 5'/3'-nucleotidase: surE; 5'-nucleotidase: LOKVESSMR4R_03493; 5'-nucleotidase / UDP-sugar diphosphatase: yfkN.
  Deoxyuridine <=> Uracil. Deoxyuridine + Orthophosphate <=> Uracil + 2-Deoxy-D-ribose 1-phosphate (R02484, EC 2.4.2.4, 2.4.2.1). Catalysed by thymidine phosphorylase: deoA; purine-nucleoside phosphorylase: punA; purine-nucleoside phosphorylase: deoD.
  (R)-Lactaldehyde <=> Methylglyoxal. (R)-Lactaldehyde + NAD+ <=> Methylglyoxal + NADH + H+ (R02527, EC 1.1.1.79). Catalysed by glyoxylate/hydroxypyruvate reductase: ghrA.
  (R)-S-Lactoylglutathione <=> Methylglyoxal. (R)-S-Lactoylglutathione <=> Glutathione + Methylglyoxal (R02530, EC 4.4.1.5). Catalysed by lactoylglutathione lyase: gloA (LOKVESSMR4R_02092).
  beta-D-Fructose 6-phosphate <=> alpha-D-Glucose 6-phosphate. alpha-D-Glucose 6-phosphate <=> beta-D-Fructose 6-phosphate (R02740, EC 5.3.1.9). Catalysed by glucose-6-phosphate isomerase: pgi.
  2-Deoxy-D-ribose 1-phosphate <=> 2-Deoxy-D-ribose 5-phosphate (R02749, EC 5.4.2.7). Catalysed by phosphopentomutase: deoB.
  2-Deoxy-D-ribose 5-phosphate <=> D-Glyceraldehyde 3-phosphate. 2-Deoxy-D-ribose 5-phosphate <=> D-Glyceraldehyde 3-phosphate + Acetaldehyde (R01066, EC 4.1.2.4). Catalysed by deoxyribose-phosphate aldolase: deoC (LOKVESSMR4R_00352).
  2-Deoxy-D-ribose 5-phosphate <=> Deoxyribose. 2-Deoxy-D-ribose 5-phosphate + ADP <=> Deoxyribose + ATP (R02750, EC 2.7.1.15). Catalysed by ribokinase: rbsK.
  3-Oxoacyl-[acyl-carrier protein] <=> (3R)-3-Hydroxyacyl-[acyl-carrier protein]. (3R)-3-Hydroxyacyl-[acyl-carrier protein] + NADP+ <=> 3-Oxoacyl-[acyl-carrier protein] + NADPH + H+ (R02767, EC 1.1.1.100). Catalysed by 3-oxoacyl-[acyl-carrier protein] reductase: fabG, bacG, fabG1, tsaC1.
  (3R)-3-Hydroxyacyl-[acyl-carrier protein] <=> trans-2,3-Dehydroacyl-[acyl-carrier protein]. (3R)-3-Hydroxyacyl-[acyl-carrier protein] <=> trans-2,3-Dehydroacyl-[acyl-carrier protein] + H2O (R10208, EC 4.2.1.59). Catalysed by 3-hydroxyacyl-[acyl-carrier protein] dehydratase / trans-2-decenoyl-[acyl-carrier protein] isomerase: fabA; 3-hydroxyacyl-[acyl-carrier-protein] dehydratase: fabZ.
  UDP-N-acetylmuramoyl-L-alanine <=> UDP-N-acetylmuramoyl-L-alanyl-D-glutamate. ATP + UDP-N-acetylmuramoyl-L-alanine + D-Glutamate <=> ADP + Orthophosphate + UDP-N-acetylmuramoyl-L-alanyl-D-glutamate (R02783, EC 6.3.2.9). Catalysed by UDP-N-acetylmuramoylalanine--D-glutamate ligase: murD (LOKVESSMR4R_00998).
  UDP-N-acetylmuramoyl-L-alanyl-gamma-D-glutamyl-L-lysine <=> UDPMurNAc(oyl-L-Ala-D-gamma-Glu-L-Lys-D-Ala-D-Ala). ATP + UDP-N-acetylmuramoyl-L-alanyl-gamma-D-glutamyl-L-lysine + D-Alanyl-D-alanine <=> ADP + Orthophosphate + UDPMurNAc(oyl-L-Ala-D-gamma-Glu-L-Lys-D-Ala-D-Ala) (R04573, EC 6.3.2.10). Catalysed by UDP-N-acetylmuramoyl-tripeptide--D-alanyl-D-alanine ligase: murF.
  UDPMurNAc(oyl-L-Ala-D-gamma-Glu-L-Lys-D-Ala-D-Ala) <=> MurAc(oyl-L-Ala-D-gamma-Glu-L-Lys-D-Ala-D-Ala)-diphospho-undecaprenol. UDPMurNAc(oyl-L-Ala-D-gamma-Glu-L-Lys-D-Ala-D-Ala) + di-trans,poly-cis-Undecaprenyl phosphate <=> UMP + MurAc(oyl-L-Ala-D-gamma-Glu-L-Lys-D-Ala-D-Ala)-diphospho-undecaprenol (R05629, EC 2.7.8.13). Catalysed by phospho-N-acetylmuramoyl-pentapeptide-transferase: mraY.
  MurAc(oyl-L-Ala-D-gamma-Glu-L-Lys-D-Ala-D-Ala)-diphospho-undecaprenol <=> Undecaprenyl-diphospho-N-acetylmuramoyl-(N-acetylglucosamine)-L-alanyl-gamma-D-glutamyl-L-lysyl-D-alanyl-D-alanine. MurAc(oyl-L-Ala-D-gamma-Glu-L-Lys-D-Ala-D-Ala)-diphospho-undecaprenol + UDP-N-acetyl-alpha-D-glucosamine <=> Undecaprenyl-diphospho-N-acetylmuramoyl-(N-acetylglucosamine)-L-alanyl-gamma-D-glutamyl-L-lysyl-D-alanyl-D-alanine + UDP (R05662, EC 2.4.1.227). Catalysed by UDP-N-acetylglucosamine--N-acetylmuramyl-(pentapeptide) pyrophosphoryl-undecaprenol N-acetylglucosamine transferase: murG.
  XTP <=> Xanthosine 5'-phosphate. XTP + H2O <=> Xanthosine 5'-phosphate + Diphosphate (R02720, EC 3.6.1.66). Catalysed by XTP/dITP diphosphohydrolase: LOKVESSMR4R_03568.
  5-Hydroxyindoleacetaldehyde <=> Serotonin. Serotonin + H2O + Oxygen <=> 5-Hydroxyindoleacetaldehyde + Ammonia + Hydrogen peroxide (R02908, EC 1.4.3.4). Catalysed by monoamine oxidase: rebO, puo.
  Pantetheine <=> Pantetheine 4'-phosphate. ATP + Pantetheine <=> ADP + Pantetheine 4'-phosphate (R02971, EC 2.7.1.33). Catalysed by type III pantothenate kinase: coaX.
  Reduced coenzyme F420 <=> Coenzyme F420. Coenzyme F420 + Hydrogen <=> Reduced coenzyme F420 (R03025, EC 1.12.98.1). Catalysed by coenzyme F420 hydrogenase subunit beta: LOKVESSMR4R_00309.
  UDP-N-acetylmuramoyl-L-alanine <=> UDP-N-acetylmuramate. ATP + UDP-N-acetylmuramate + L-Alanine <=> ADP + Orthophosphate + UDP-N-acetylmuramoyl-L-alanine (R03193, EC 6.3.2.8). Catalysed by UDP-N-acetylmuramate--alanine ligase: murC (LOKVESSMR4R_01003).
  O-Acetyl-L-homoserine <=> L-Cystathionine. O-Acetyl-L-homoserine + L-Cysteine <=> L-Cystathionine + Acetate (R03217, EC 2.5.1.48). Catalysed by cystathionine gamma-synthase: metB.
  4-Trimethylammoniobutanal <=> 4-Trimethylammoniobutanoate. 4-Trimethylammoniobutanal + NAD+ + H2O <=> 4-Trimethylammoniobutanoate + NADH + H+ (R03283, EC 1.2.1.3). Catalysed by aldehyde dehydrogenase (NAD+): aldA, puuC, ald.
  2-Carboxy-2,5-dihydro-5-oxofuran-2-acetate <=> 2-Oxo-2,3-dihydrofuran-5-acetate. 2-Carboxy-2,5-dihydro-5-oxofuran-2-acetate <=> 2-Oxo-2,3-dihydrofuran-5-acetate + CO2 (R03470, EC 4.1.1.44). Catalysed by 4-carboxymuconolactone decarboxylase: LOKVESSMR4R_01790.
  2',3'-Cyclic AMP <=> 3'-AMP. 2',3'-Cyclic AMP + H2O <=> 3'-AMP (R03537, EC 3.1.4.16). Catalysed by 2',3'-cyclic-nucleotide 2'-phosphodiesterase / 3'-nucleotidase: yfkN (LOKVESSMR4R_00738); 2',3'-cyclic-nucleotide 2'-phosphodiesterase: LOKVESSMR4R_02144.
  3'-AMP <=> Adenosine. 3'-AMP + H2O <=> Adenosine + Orthophosphate (R01562, EC 3.1.3.6). Catalysed by 2',3'-cyclic-nucleotide 2'-phosphodiesterase / 3'-nucleotidase: yfkN; 5'/3'-nucleotidase: surE.
  2',3'-Cyclic UMP <=> 3'-UMP. 2',3'-Cyclic UMP + H2O <=> 3'-UMP (R03538, EC 3.1.4.16). Catalysed by 2',3'-cyclic-nucleotide 2'-phosphodiesterase / 3'-nucleotidase: yfkN; 2',3'-cyclic-nucleotide 2'-phosphodiesterase: LOKVESSMR4R_02144.
  3'-UMP <=> Uridine. 3'-UMP + H2O <=> Uridine + Orthophosphate (R01877, EC 3.1.3.6). Catalysed by 2',3'-cyclic-nucleotide 2'-phosphodiesterase / 3'-nucleotidase: yfkN; 5'/3'-nucleotidase: surE.
  Cyanate <=> Carbamate. Cyanate + H+ + HCO3- <=> CO2 + Carbamate (R03546, EC 4.2.1.104). Catalysed by cyanate lyase: cynS (LOKVESSMR4R_00275).
  Carbamate <=> Carbamoyl phosphate. ATP + Carbamate <=> ADP + Carbamoyl phosphate (R01395, EC 6.3.5.5). Catalysed by carbamoyl-phosphate synthase large subunit: carB; carbamoyl-phosphate synthase small subunit: carA.
  L-Selenocysteine <=> L-Alanine + Hydrogen selenide. L-Selenocysteine + Reduced acceptor <=> Hydrogen selenide + L-Alanine + Acceptor (R03599, EC 4.4.1.16). Catalysed by cysteine desulfurase / selenocysteine lyase: sufS (LOKVESSMR4R_01600).
  Hydrogen selenide <=> Selenophosphoric acid. ATP + Hydrogen selenide + H2O <=> AMP + Selenophosphoric acid + Orthophosphate (R03595, EC 2.7.9.3). Catalysed by selenide, water dikinase: selD (LOKVESSMR4R_02342).
  Aminoacetone <=> Methylglyoxal. Aminoacetone + H2O + Oxygen <=> Methylglyoxal + Ammonia + Hydrogen peroxide (R02529, EC 1.4.3.4). Catalysed by monoamine oxidase: rebO, puo.
  Phylloquinone <=> Phylloquinol. Phylloquinone + NADH + H+ <=> Phylloquinol + NAD+ (R03816, EC 1.6.5.2). Catalysed by NAD(P)H dehydrogenase (quinone): ywrO; NAD(P)H dehydrogenase (quinone): qorB.
  Glutaminyl-tRNA <=> L-Glutamyl-tRNA(Gln). Glutaminyl-tRNA + L-Glutamate + Orthophosphate + ADP <=> L-Glutamyl-tRNA(Gln) + L-Glutamine + ATP + H2O (R03905, EC 6.3.5.7). Catalysed by aspartyl-tRNA(Asn)/glutamyl-tRNA(Gln) amidotransferase subunit A: mdlY (LOKVESSMR4R_00176), amiD (LOKVESSMR4R_02449); aspartyl-tRNA(Asn)/glutamyl-tRNA(Gln) amidotransferase subunit B: gatB (LOKVESSMR4R_01022); aspartyl-tRNA(Asn)/glutamyl-tRNA(Gln) amidotransferase subunit C: gatC (LOKVESSMR4R_02163).
  2',3'-Cyclic CMP <=> 3'-CMP. 2',3'-Cyclic CMP + H2O <=> 3'-CMP (R03929, EC 3.1.4.16). Catalysed by 2',3'-cyclic-nucleotide 2'-phosphodiesterase / 3'-nucleotidase: yfkN; 2',3'-cyclic-nucleotide 2'-phosphodiesterase: LOKVESSMR4R_02144.
  3'-CMP <=> Cytidine. 3'-CMP + H2O <=> Cytidine + Orthophosphate (R02370, EC 3.1.3.6). Catalysed by 2',3'-cyclic-nucleotide 2'-phosphodiesterase / 3'-nucleotidase: yfkN; 5'/3'-nucleotidase: surE.
  3-Hydroxyisovaleryl-CoA <=> 3-Methylcrotonyl-CoA. 3-Hydroxyisovaleryl-CoA <=> 3-Methylcrotonyl-CoA + H2O (R04137, EC 4.2.1.17). Catalysed by 3-hydroxyacyl-CoA dehydrogenase / enoyl-CoA hydratase / 3-hydroxybutyryl-CoA epimerase: fadJ.
  alpha-D-Galactosyl-(1->4)-beta-D-galactosyl-(1->4)-beta-D-glucosyl-(1<->1)-ceramide <=> Lactosylceramide. alpha-D-Galactosyl-(1->4)-beta-D-galactosyl-(1->4)-beta-D-glucosyl-(1<->1)-ceramide + H2O <=> D-Galactose + Lactosylceramide (R03618, EC 3.2.1.22). Catalysed by alpha-galactosidase: rafA.
  (2S,3S)-3-Hydroxy-2-methylbutanoyl-CoA <=> 2-Methylacetoacetyl-CoA. (2S,3S)-3-Hydroxy-2-methylbutanoyl-CoA + NAD+ <=> 2-Methylacetoacetyl-CoA + NADH + H+ (R04203, EC 1.1.1.35). Catalysed by 3-hydroxyacyl-CoA dehydrogenase / enoyl-CoA hydratase / 3-hydroxybutyryl-CoA epimerase: fadJ.
  (2S,3S)-3-Hydroxy-2-methylbutanoyl-CoA <=> 2-Methylbut-2-enoyl-CoA. (2S,3S)-3-Hydroxy-2-methylbutanoyl-CoA <=> 2-Methylbut-2-enoyl-CoA + H2O (R04204, EC 4.2.1.17). Catalysed by 3-hydroxyacyl-CoA dehydrogenase / enoyl-CoA hydratase / 3-hydroxybutyryl-CoA epimerase: fadJ.
  2-Methylbut-2-enoyl-CoA <=> (S)-2-Methylbutanoyl-CoA. (S)-2-Methylbutanoyl-CoA + Acceptor <=> 2-Methylbut-2-enoyl-CoA + Reduced acceptor (R03172, EC 1.3.8.7). Catalysed by acyl-CoA dehydrogenase: LOKVESSMR4R_02016, acrC.
  3-(3-Hydroxyphenyl)propanoic acid <=> 3-(2,3-Dihydroxyphenyl)propanoate. 3-(3-Hydroxyphenyl)propanoic acid + Oxygen + NADH + H+ <=> 3-(2,3-Dihydroxyphenyl)propanoate + H2O + NAD+ (R06786, EC 1.14.13.127). Catalysed by 3-(3-hydroxy-phenyl)propionate hydroxylase: mhpA.
  Phenylpropanoate <=> cis-3-(Carboxy-ethyl)-3,5-cyclo-hexadiene-1,2-diol. Phenylpropanoate + Oxygen + NADH + H+ <=> cis-3-(Carboxy-ethyl)-3,5-cyclo-hexadiene-1,2-diol + NAD+ (R06782, EC 1.14.12.19). Catalysed by 3-phenylpropionate/trans-cinnamate dioxygenase ferredoxin reductase component: camA, fdr.
  5-Hydroxyindoleacetaldehyde <=> 5-Hydroxyindoleacetate. 5-Hydroxyindoleacetaldehyde + NAD+ + H2O <=> 5-Hydroxyindoleacetate + H+ + NADH (R04903, EC 1.2.1.3). Catalysed by aldehyde dehydrogenase (NAD+): aldA, puuC, ald.
  5-Hydroxykynurenamine <=> 4,6-Dihydroxyquinoline. 5-Hydroxykynurenamine + H2O + Oxygen <=> 4,6-Dihydroxyquinoline + Ammonia + Hydrogen peroxide + H2O (R04908, EC 1.4.3.4). Catalysed by monoamine oxidase: rebO, puo.
  L-Selenocysteine <=> L-Selenocystathionine. O-Phosphorylhomoserine + L-Selenocysteine <=> L-Selenocystathionine + Orthophosphate (R04944, EC 2.5.1.48). Catalysed by cystathionine gamma-synthase: metB.
  L-Selenocystathionine <=> Selenohomocysteine. L-Selenocystathionine + H2O <=> Selenohomocysteine + Ammonia + Pyruvate (R04941, EC 4.4.1.13). Catalysed by cysteine-S-conjugate beta-lyase: patB.
  Selenohomocysteine <=> L-Selenomethionine. Selenohomocysteine + 5-Methyltetrahydropteroyltri-L-glutamate <=> L-Selenomethionine + Tetrahydropteroyltri-L-glutamate (R09365, EC 2.1.1.13). Catalysed by 5-methyltetrahydrofolate--homocysteine methyltransferase: acsE, yitJ, metH.
  L-Selenomethionine <=> Selenomethionyl-tRNA(Met). ATP + L-Selenomethionine + tRNA(Met) <=> AMP + Diphosphate + Selenomethionyl-tRNA(Met) (R04773, EC 6.1.1.10). Catalysed by methionyl-tRNA synthetase: metG (LOKVESSMR4R_02194).
  L-Selenocysteine <=> L-Selenocystathionine. O-Succinyl-L-homoserine + L-Selenocysteine <=> L-Selenocystathionine + Succinate (R04946, EC 2.5.1.48). Catalysed by cystathionine gamma-synthase: metB.
  2',3'-Cyclic GMP <=> Guanosine 3'-phosphate. 2',3'-Cyclic GMP + H2O <=> Guanosine 3'-phosphate (R05135, EC 3.1.4.16). Catalysed by 2',3'-cyclic-nucleotide 2'-phosphodiesterase / 3'-nucleotidase: yfkN; 2',3'-cyclic-nucleotide 2'-phosphodiesterase: LOKVESSMR4R_02144.
  Guanosine 3'-phosphate <=> Guanosine. Guanosine 3'-phosphate + H2O <=> Guanosine + Orthophosphate (R02148, EC 3.1.3.6). Catalysed by 2',3'-cyclic-nucleotide 2'-phosphodiesterase / 3'-nucleotidase: yfkN; 5'/3'-nucleotidase: surE.
  trans-3-Chloroacrylic acid <=> trans-3-Chloroallyl aldehyde. trans-3-Chloroallyl aldehyde + H2O <=> trans-3-Chloroacrylic acid + 2 H+ (R05237, EC 1.2.1.3). Catalysed by aldehyde dehydrogenase (NAD+): aldA, puuC, ald.
  trans-3-Chloroallyl aldehyde <=> trans-3-Chloro-2-propene-1-ol. trans-3-Chloro-2-propene-1-ol + NAD+ <=> trans-3-Chloroallyl aldehyde + NADH + H+ (R05233, EC 1.1.1.1). Catalysed by S-(hydroxymethyl)glutathione dehydrogenase / alcohol dehydrogenase: flhA.
  cis-3-Chloroacrylic acid <=> cis-3-Chloroallyl aldehyde. cis-3-Chloroallyl aldehyde + H2O <=> cis-3-Chloroacrylic acid + 2 H+ (R05238, EC 1.2.1.3). Catalysed by aldehyde dehydrogenase (NAD+): aldA, puuC, ald.
  cis-3-Chloroallyl aldehyde <=> cis-3-Chloro-2-propene-1-ol. cis-3-Chloro-2-propene-1-ol + NAD+ <=> cis-3-Chloroallyl aldehyde + NADH + H+ (R05234, EC 1.1.1.1). Catalysed by S-(hydroxymethyl)glutathione dehydrogenase / alcohol dehydrogenase: flhA.
  Chloroacetic acid <=> Chloroacetaldehyde. Chloroacetaldehyde + NAD+ + H2O <=> Chloroacetic acid + NADH + H+ (R05286, EC 1.2.1.3). Catalysed by aldehyde dehydrogenase (NAD+): aldA, puuC, ald.
  Chloroacetic acid <=> Glycolate. Chloroacetic acid + H2O <=> Glycolate + Hydrochloric acid (R05287, EC 3.8.1.2, 3.8.1.3). Catalysed by 2-haloacid dehalogenase: LOKVESSMR4R_02235; haloacetate dehalogenase: LOKVESSMR4R_03778.
  Adipyl-CoA <=> 5-Carboxy-2-pentenoyl-CoA. Adipyl-CoA + FAD <=> 5-Carboxy-2-pentenoyl-CoA + FADH2 (R06943, EC 1.3.99.-). Catalysed by acyl-CoA dehydrogenase: mmgC (LOKVESSMR4R_03937).
  4-Chlorocatechol <=> 5-Chloro-2-hydroxymuconic semialdehyde. 4-Chlorocatechol + Oxygen <=> 5-Chloro-2-hydroxymuconic semialdehyde (R05406, EC 1.13.11.2). Catalysed by catechol 2,3-dioxygenase: catE.
  Biuret <=> Urea-1-carboxylate. Biuret + H2O <=> Urea-1-carboxylate + Ammonia (R05563, EC 3.5.1.84). Catalysed by biuret amidohydrolase: nicF (LOKVESSMR4R_03011).
  Cobalt-precorrin 3 <=> Cobalt-precorrin 4. Cobalt-precorrin 3 + S-Adenosyl-L-methionine <=> Cobalt-precorrin 4 + S-Adenosyl-L-homocysteine (R05809, EC 2.1.1.131). Catalysed by cobalt-precorrin 5A hydrolase / cobalt-factor III methyltransferase / precorrin-3B C17-methyltransferase: cobJ.
  L-Allothreonine <=> Glycine. L-Allothreonine <=> Glycine + Acetaldehyde (R06171, EC 4.1.2.48). Catalysed by threonine aldolase: ltaE.
  (R,R)-Tartaric acid <=> 2-Hydroxy-3-oxosuccinate. (R,R)-Tartaric acid + NAD+ <=> 2-Hydroxy-3-oxosuccinate + NADH + H+ (R06180, EC 1.1.1.93). Catalysed by tartrate dehydrogenase/decarboxylase / D-malate dehydrogenase: ttuC'.
  Chlorophyll b <=> Chlorophyllide b. Chlorophyllide b + Phytyl diphosphate <=> Chlorophyll b + Diphosphate (R09067, EC 2.5.1.62). Catalysed by chlorophyll/bacteriochlorophyll a synthase: ubiA.
  1D-chiro-Inositol <=> 1-Keto-D-chiro-inositol. 1D-chiro-Inositol + NAD+ <=> 1-Keto-D-chiro-inositol + NADH + H+ (R09951, EC 1.1.1.369). Catalysed by myo-inositol 2-dehydrogenase / D-chiro-inositol 1-dehydrogenase: idhA.
  Linamarin <=> Acetone cyanohydrin. Linamarin + H2O <=> Acetone cyanohydrin + beta-D-Glucose (R10040, EC 3.2.1.21). Catalysed by beta-glucosidase: bglA.
  (S)-2-Aminobutanoate <=> 2-Oxobutanoate. (S)-2-Aminobutanoate + 2-Oxoglutarate <=> 2-Oxobutanoate + L-Glutamate (R10991, EC 2.6.1.42). Catalysed by branched-chain amino acid aminotransferase: ilvE.
  (S)-2-Aminobutanoate <=> gamma-L-Glutamyl-L-2-aminobutyrate. ATP + L-Glutamate + (S)-2-Aminobutanoate <=> ADP + Orthophosphate + gamma-L-Glutamyl-L-2-aminobutyrate (R10993, EC 6.3.2.2). Catalysed by glutamate---cysteine ligase: egtA.
  gamma-L-Glutamyl-L-2-aminobutyrate <=> Ophthalmate. ATP + gamma-L-Glutamyl-L-2-aminobutyrate + Glycine <=> ADP + Orthophosphate + Ophthalmate (R10994, EC 6.3.2.3). Catalysed by glutathione synthase: gshB.
  H. pylori KDO2-lipid IVA <=> Stearoyl-KDO2-lipid IVA. Octadecanoyl-[acyl-carrier protein] + H. pylori KDO2-lipid IVA <=> Stearoyl-KDO2-lipid IVA + Acyl-carrier protein (R12193, EC 2.3.1.-). Catalysed by Kdo2-lipid IVA lauroyltransferase/acyltransferase: LOKVESSMR4R_00624.
  Acyl-[acyl-carrier protein] <=> Acyl phosphate. Acyl-[acyl-carrier protein] + Orthophosphate <=> Acyl phosphate + Acyl-carrier protein (R12240, EC 2.3.1.274). Catalysed by phosphate acyltransferase: plsX (LOKVESSMR4R_01642).
  Daidzin <=> Daidzein. Daidzin + H2O <=> Daidzein + beta-D-Glucose (R13051, EC 3.2.1.21). Catalysed by beta-glucosidase: bglA.
  Acyl-[acyl-carrier protein] + Malonyl-[acyl-carrier protein] <=> 3-Oxoacyl-[acyl-carrier protein] + CO2 + Acyl-carrier protein (R02768, EC 2.3.1.179, 2.3.1.41). Catalysed by 3-oxoacyl-[acyl-carrier-protein] synthase I: fabB; 3-oxoacyl-[acyl-carrier-protein] synthase II: fabF.

Other genes on the map:
  LOKVESSMR4R_00627: cytochrome c oxidase, cbb3-type subunit I [K00404; EC 7.1.1.9]
  ccoP (LOKVESSMR4R_00631): Cbb3-type cytochrome c oxidase subunit CcoP [K00406]
  LOKVESSMR4R_00630: Cbb3-type cytochrome oxidase component FixQ [K00407]
  petA (LOKVESSMR4R_03636): ubiquinol-cytochrome c reductase iron-sulfur subunit [K00411; EC 7.1.1.8]
  petB (LOKVESSMR4R_03635): cytochrome b [K00412]
  petC (LOKVESSMR4R_03634): cytochrome c1 [K00413]
  atpB (LOKVESSMR4R_02705): ATP synthase subunit a [K02108]
  atpF (LOKVESSMR4R_02702): ATP synthase subunit b [K02109]
  atpG (LOKVESSMR4R_02703): ATP synthase subunit b' [K02109]
  atpE (LOKVESSMR4R_02704): ATP synthase subunit c [K02110]
  atpA (LOKVESSMR4R_00141): ATP synthase subunit alpha [K02111; EC 7.1.2.2, 7.2.2.1]
  atpD (LOKVESSMR4R_00143): ATP synthase subunit beta [K02112; EC 7.1.2.2, 7.2.2.1]
  atpH (LOKVESSMR4R_00140): ATP synthase subunit delta [K02113]
  atpC (LOKVESSMR4R_00144): ATP synthase epsilon chain [K02114]
  atpG (LOKVESSMR4R_00142): ATP synthase gamma chain [K02115]
  ctaG (LOKVESSMR4R_00696): cytochrome c oxidase assembly protein CtaG [K02258]
  ctaDII (LOKVESSMR4R_01052): cytochrome c oxidase subunit 1-beta [K02274; EC 7.1.1.9]
  ctaC (LOKVESSMR4R_00693): cytochrome c oxidase subunit 2 [K02275; EC 7.1.1.9]
  ctaC (LOKVESSMR4R_00938): cytochrome c oxidase subunit 2 [K02275; EC 7.1.1.9]
  ctaE (LOKVESSMR4R_00697): cytochrome c oxidase subunit 3 [K02276; EC 7.1.1.9]
  ftsI (LOKVESSMR4R_00994): peptidoglycan synthase FtsI [K03587; EC 3.4.16.4]
  mtgA (LOKVESSMR4R_03371): monofunctional biosynthetic peptidoglycan transglycosylase [K03814; EC 2.4.99.28]
  mrcA (LOKVESSMR4R_01192): penicillin-binding protein 1A [K05366; EC 2.4.99.28, 3.4.16.4]
  mrdA (LOKVESSMR4R_00571): penicillin-binding protein 2 [K05515; EC 3.4.16.4]
  dacF (LOKVESSMR4R_00746): D-alanyl-D-alanine carboxypeptidase DacF [K07258; EC 3.4.16.4]
  dacD (LOKVESSMR4R_01937): D-alanyl-D-alanine carboxypeptidase DacD [K07258; EC 3.4.16.4]
  dacC (LOKVESSMR4R_02743): D-alanyl-D-alanine carboxypeptidase DacC [K07259; EC 3.4.16.4, 3.4.21.-]
  cycA (LOKVESSMR4R_00561): cytochrome c2 [K08738]
  cycM (LOKVESSMR4R_00741): cytochrome c-552 [K08738]
  LOKVESSMR4R_03617: cytochrome c2 [K08738]
  ctaD (LOKVESSMR4R_00939): cytochrome c oxidase subunit 1 [K15408; EC 7.1.1.9]
  msuD (LOKVESSMR4R_01987): methanesulfonate monooxygenase [K26058; EC 1.14.14.181]

Modules complete in this genome:
  Valine/isoleucine biosynthesis, pyruvate => valine / 2-oxobutanoate => isoleucine (M00019)
  Serine biosynthesis, glycerate-3P => serine (M00020)
  Cysteine biosynthesis, serine => cysteine (M00021)
  Shikimate pathway, phosphoenolpyruvate + erythrose-4P => chorismate (M00022)
  Tryptophan biosynthesis, chorismate => tryptophan (M00023)
  C10-C20 isoprenoid biosynthesis, bacteria (M00364)
  Ornithine biosynthesis, glutamate => ornithine (M00028)
  Pyrimidine degradation, uracil => beta-alanine, thymine => 3-aminoisobutanoate (M00046)
  De novo purine biosynthesis, PRPP + glutamine => IMP (M00048)
  Adenine ribonucleotide biosynthesis, IMP => ADP,ATP (M00049)
  Guanine ribonucleotide biosynthesis, IMP => GDP,GTP (M00050)
  Pyrimidine ribonucleotide biosynthesis, UMP => UDP/UTP,CDP/CTP (M00052)
  Cytochrome c oxidase, cbb3-type (M00156)
  beta-Oxidation, acyl-CoA synthesis (M00086)
  Glucuronate degradation, glucuronate => pyruvate + glyceraldehyde-3P (M00061)
  C1-unit interconversion, prokaryotes (M00140)
  NADH:quinone oxidoreductase, prokaryotes (M00144)
  Succinate dehydrogenase, prokaryotes (M00149)
  Citrate cycle, first carbon oxidation, oxaloacetate => 2-oxoglutarate (M00010)
  Citrate cycle, second carbon oxidation, 2-oxoglutarate => oxaloacetate (M00011)
  Glycolysis, core module involving three-carbon compounds (M00002)
  Gluconeogenesis, oxaloacetate => fructose-6P (M00003)
  PRPP biosynthesis, ribose-5P => PRPP (M00005)
  NAD biosynthesis, aspartate => quinolinate => NAD (M00115)
  Glutathione biosynthesis, glutamate => glutathione (M00118)
  Pentose phosphate pathway, non-oxidative phase, fructose-6P => ribose-5P (M00007)
  Entner-Doudoroff pathway, glucose-6P => glyceraldehyde-3P + pyruvate (M00008)
  Citrate cycle (TCA cycle, Krebs cycle) (M00009)
  Proline biosynthesis, glutamate => proline (M00015)
  Lysine biosynthesis, succinyl-DAP pathway, aspartate => lysine (M00016)
  Methionine biosynthesis, aspartate => homoserine => methionine (M00017)
  Coenzyme A biosynthesis, pantothenate => CoA (M00120)
  Ethylmalonyl pathway (M00373)
  C5 isoprenoid biosynthesis, non-mevalonate pathway (M00096)
  Lycopene biosynthesis, geranylgeranyl-PP => lycopene (M00097)
  Propanoyl-CoA metabolism, propanoyl-CoA => succinyl-CoA (M00741)
  Cytochrome bc1 complex respiratory unit (M00151)
  Cytochrome c oxidase, prokaryotes (M00155)
  UDP-Glc biosynthesis, Glc => UDP-Glc (M00549)
  Galactonate degradation, De Ley-Doudoroff pathway, galactonate => glycerate-3P (M00552)
  Betaine biosynthesis, choline => betaine (M00555)
  Isoleucine biosynthesis, threonine => 2-oxobutanoate => isoleucine (M00570)
  F-type ATPase, prokaryotes and chloroplasts (M00157)
  Leucine biosynthesis, 2-oxoisovalerate => 2-oxoisocaproate (M00432)
  Fatty acid biosynthesis, initiation (M00082)
  Fatty acid biosynthesis, elongation (M00083)
  Pyruvate oxidation, pyruvate => acetyl-CoA (M00307)
  CAM (Crassulacean acid metabolism), light (M00169)
  Arginine biosynthesis, ornithine => arginine (M00844)
  dTDP-L-Rha biosynthesis, Glc-1P => dTDP-L-Rha (M00793)
  Lipoic acid biosynthesis, plants and bacteria, octanoyl-ACP => dihydrolipoyl-E2/H (M00881)
  Molybdenum cofactor biosynthesis, GTP => molybdenum cofactor (M00880)
  Proline degradation, proline => glutamate (M00970)
  Guanine ribonucleotide degradation, GMP => Urate (M00959)
  UDP-GlcNAc biosynthesis, prokaryotes, Fru-6P => UDP-GlcNAc (M00909)
  Adenine ribonucleotide degradation, AMP => Urate (M00958)
  Thiamine salvage pathway, HMP/HET => TMP (M00899)
  UDP-MurNAc biosynthesis, Fru-6P => UDP-MurNAc (M00995)
  GDP-L-Fuc biosynthesis, GDP-Man => GDP-L-Fuc (M01016)
  PreQ1 biosynthesis, GTP => 7-Aminomethyl-7-deazaguanine (M00988)
  Spirilloxanthin biosynthesis, bacteria, lycopene => spirilloxanthin (M01039)
  Sulfoquinovose degradation, sulfoquinovose => glucose (M01051)
  Sulfide oxidation, sulfide => sulfur (M00985)
  GDP-Man biosynthesis, Fru-6P => GDP-Man (M01000)

Related pathways:
  Glycolysis / Gluconeogenesis; Citrate cycle (TCA cycle); Pentose phosphate pathway; Pentose and glucuronate interconversions; Fructose and mannose metabolism; Galactose metabolism; Ascorbate and aldarate metabolism; Fatty acid biosynthesis; Fatty acid degradation; Secondary bile acid biosynthesis; Ubiquinone and other terpenoid-quinone biosynthesis; Oxidative phosphorylation; Arginine biosynthesis; Purine metabolism; Pyrimidine metabolism; Alanine, aspartate and glutamate metabolism; Glycine, serine and threonine metabolism; Monobactam biosynthesis; Cysteine and methionine metabolism; Valine, leucine and isoleucine degradation; Valine, leucine and isoleucine biosynthesis; Lysine biosynthesis; Lysine degradation; Arginine and proline metabolism; Carbapenem biosynthesis; Histidine metabolism; Tyrosine metabolism; Phenylalanine metabolism; Chlorocyclohexane and chlorobenzene degradation; Benzoate degradation; Tryptophan metabolism; Phenylalanine, tyrosine and tryptophan biosynthesis; Novobiocin biosynthesis; beta-Alanine metabolism; Taurine and hypotaurine metabolism; Phosphonate and phosphinate metabolism; Selenocompound metabolism; Cyanoamino acid metabolism; D-Amino acid metabolism; Glutathione metabolism; Starch and sucrose metabolism; Amino sugar and nucleotide sugar metabolism; Streptomycin biosynthesis; Polyketide sugar unit biosynthesis; Acarbose and validamycin biosynthesis; Lipopolysaccharide biosynthesis; O-Antigen nucleotide sugar biosynthesis; Exopolysaccharide biosynthesis; Peptidoglycan biosynthesis; Teichoic acid biosynthesis; Glycerolipid metabolism; Inositol phosphate metabolism; Glycerophospholipid metabolism; Sphingolipid metabolism; Pyruvate metabolism; Xylene degradation; Chloroalkane and chloroalkene degradation; Naphthalene degradation; Aminobenzoate degradation; Glyoxylate and dicarboxylate metabolism; Propanoate metabolism; Styrene degradation; Butanoate metabolism; C5-Branched dibasic acid metabolism; One carbon pool by folate; Methane metabolism; Carbon fixation by Calvin cycle; Other carbon fixation pathways; Thiamine metabolism; Riboflavin metabolism; Vitamin B6 metabolism; Nicotinate and nicotinamide metabolism; Pantothenate and CoA biosynthesis; Biotin metabolism; Lipoic acid metabolism; Folate biosynthesis; Atrazine degradation; Porphyrin metabolism; Terpenoid backbone biosynthesis; Limonene degradation; Carotenoid biosynthesis; Pinene, camphor and geraniol degradation; Nitrogen metabolism; Sulfur metabolism; Caprolactam degradation; Degradation of flavonoids; Biosynthesis of various plant secondary metabolites
